Pathway: Viral life cycle - HIV-1 - Cryptococcus deneoformans B-3501A
KEGG pathway cnb03250
Organism: Cryptococcus deneoformans B-3501A (Eukaryotes > Fungi > Basidiomycetes > Tremellomycetes)
Derived from the reference map by orthology, which does not show that the pathway is active here.
Class: Genetic Information Processing > Information processing in viruses

[Interactions and regulation (reference wiring, genes placed by orthology)]
CNBE3700 [HGS] binds CNBC4980 [TSG101].
CNBE2910 [RAN] binds CNBG3120 [XPO1].

[Genes]
CNBC3960: hypothetical protein [K09578; EC 5.2.1.8]
CNBA6990: hypothetical protein [K11648]
CNBN0150: hypothetical protein [K15436]
CNBA3150: hypothetical protein [K06062; EC 2.3.1.48]
CNBH3280: hypothetical protein [K15171]
CNBA6020: hypothetical protein [K15172]
CNBG3120: hypothetical protein [K14290]
CNBE2910: hypothetical protein [K07936]
CNBE3700: hypothetical protein [K12182]
CNBC4980: hypothetical protein [K12183]
CNBD2450: hypothetical protein [K12195]
CNBC6300: hypothetical protein [K12194]
CNBG4510: hypothetical protein [K12200]
CNBH0440: hypothetical protein [K12196]
